Histidine metabolism in Streptococcus sanguinis SK678
Subsystem of AGORA2 Streptococcus sanguinis SK678, a genome-scale metabolic model of Streptococcus sanguinis SK678, version 2.01. It holds 17 reactions and 24 genes.

1. ATP phosphoribosyltransferase, EC 2.4.2.17
   ATP + 5-Phospho-alpha-D-ribose 1-diphosphate → Diphosphate + 1-(5-Phosphoribosyl)-ATP  (cytosol)
   Genes: 888819.3.1496_1.peg or 888819.3.1497_2.peg

2. phosphoribosyl-ATP pyrophosphatase, EC 3.6.1.31
   H2O + 1-(5-Phosphoribosyl)-ATP → H+ + Diphosphate + 1-(5-Phosphoribosyl)-AMP  (cytosol)
   Genes: 888819.3.1489_4.peg

3. phosphoribosyl-AMP cyclohydrolase, EC 3.5.4.19
   H2O + 1-(5-Phosphoribosyl)-AMP → 1-(5-Phosphoribosyl)-5-[(5-phosphoribosylamino)methylideneamino]imidazole-4-carboxamide  (cytosol)
   Genes: 888819.3.1490_5.peg

4. 1-(5-phosphoribosyl)-5-[(5-phosphoribosylamino)methylideneamino)imidazole-4-carboxamide isomerase, EC 5.3.1.16
   1-(5-Phosphoribosyl)-5-[(5-phosphoribosylamino)methylideneamino]imidazole-4-carboxamide ⇌ 5-[(5-phospho-1-deoxyribulos-1-ylamino)methylideneamino]-1-(5-phosphoribosyl)imidazole-4-carboxamide  (cytosol)
   Genes: 888819.3.1492_6.peg

5. Imidazole-glycerol-3-phosphate synthase, EC 2.4.2.-
   L-glutamine + 5-[(5-phospho-1-deoxyribulos-1-ylamino)methylideneamino]-1-(5-phosphoribosyl)imidazole-4-carboxamide → 5-Amino-1-(5-Phospho-D-ribosyl)imidazole-4-carboxamide + D-erythro-1-(Imidazol-4-yl)glycerol 3-phosphate + L-glutamate + H+  (cytosol)
   Genes: 888819.3.1493_7.peg

6. imidazoleglycerol-phosphate dehydratase, EC 4.2.1.19
   D-erythro-1-(Imidazol-4-yl)glycerol 3-phosphate → H2O + 3-(Imidazol-4-yl)-2-oxopropyl phosphate  (cytosol)
   Genes: 888819.3.1494_8.peg

7. Histidinol-phosphate aminotransferase (EC 2.6.1.9)
   2-Oxoglutarate + L-Histidinol phosphate ⇌ L-glutamate + 3-(Imidazol-4-yl)-2-oxopropyl phosphate  (cytosol)
   Genes: 888819.3.1498_9.peg

8. histidinol-phosphatase, EC 3.1.3.15
   H2O + L-Histidinol phosphate → L-Histidinol + phosphate  (cytosol)
   Genes: 888819.3.1488_11.peg

9. histidinol dehydrogenase, EC 1.1.1.23
   H2O + L-Histidinol + 2 NAD+ → 3 H+ + L-histidine + 2 NADH  (cytosol)
   Genes: 888819.3.1495_15.peg

10. Histidase, EC 4.3.1.3
   L-histidine → Ammonium + Urocanate  (cytosol)
   Genes: (WP_032909643.1 or HMPREF9392_RS01270) or eutA

11. Urocanase, EC 4.2.1.49
   H2O + Urocanate → 4-Imidazolone-5-propanoate  (cytosol)
   Genes: WP_002903324.1 or HMPREF9392_RS01300

12. Imidazolonepropionase, EC 3.5.2.7
   4-Imidazolone-5-propanoate + H2O → N-Formimidoyl-L-glutamate + H+  (cytosol)
   Genes: WP_002901391.1 or HMPREF9392_RS01305

13. formimidoylglutamase, EC 3.5.3.8
   N-Formimidoyl-L-glutamate + H2O + H+ → Formamide + L-glutamate  (cytosol)
   Genes: HMPREF9392_RS01265 or HMPREF9392_RS09945

14. Histidine Decarboxylase, EC 4.1.1.22, 4.1.1.28
   H+ + L-histidine → CO2 + Histamine  (cytosol)
   Genes: HMPREF9392_RS03180 or WP_002903125.1

15. L-histidinol:NAD+ oxidoreductase
   L-Histidinol + NAD+ ⇌ H+ + L-Histidinal + NADH  (cytosol)
   Genes: (WP_032909635.1 or HMPREF9392_RS03570) or (WP_032909635.1 or HMPREF9392_RS03570)

16. L-histidinal:NAD+ oxidoreductase
   H2O + L-Histidinal + NAD+ → 2 H+ + L-histidine + NADH  (cytosol)
   Genes: (WP_032909635.1 or HMPREF9392_RS03570) or (WP_032909635.1 or HMPREF9392_RS03570)

17. N-Formyl-L-aspartate amidohydrolase
   H2O + N-Formyl-L-aspartate ⇌ L-aspartate + Formate  (cytosol)
   Genes: HMPREF9392_RS07530